Cardiolipin Biosynthesis CL(a-13:0/i-14:0/15:0/i-18:0) (PW522649)

Organism: Mus musculus
Category: Metabolic
Propagated by homology from PW396916

Summary:
Cardiolipin (CL) is an important component of the inner mitochondrial membrane where it constitutes about 20% of the total lipid composition. It is essential for the optimal function of numerous enzymes that are involved in mitochondrial energy metabolism (Wikipedia). Cardiolipin biosynthesis occurs mainly in the mitochondria, but there also exists an alternative synthesis route for CDP-diacylglycerol that takes place in the endoplasmic reticulum. This second route may supplement this pathway. All membrane-localized enzymes are coloured dark green in the image. First, dihydroxyacetone phosphate (or glycerone phosphate) from glycolysis is used by the cytosolic enzyme glycerol-3-phosphate dehydrogenase [NAD(+)] to synthesize sn-glycerol 3-phosphate. Second, the mitochondrial outer membrane enzyme glycerol-3-phosphate acyltransferase esterifies an acyl-group to the sn-1 position of sn-glycerol 3-phosphate to form 1-acyl-sn-glycerol 3-phosphate (lysophosphatidic acid or LPA). Third, the enzyme 1-acyl-sn-glycerol-3-phosphate acyltransferase converts LPA into phosphatidic acid (PA or 1,2-diacyl-sn-glycerol 3-phosphate) by esterifying an acyl-group to the sn-2 position of the glycerol backbone. PA is then transferred to the inner mitochondrial membrane to continue cardiolipin synthesis. Fourth, magnesium-dependent phosphatidate cytidylyltransferase catalyzes the conversion of PA into CDP-diacylglycerol. Fifth, CDP-diacylglycerol--glycerol-3-phosphate 3-phosphatidyltransferase synthesizes phosphatidylglycerophosphate (PGP). Sixth, phosphatidylglycerophosphatase and protein-tyrosine phosphatase dephosphorylates PGP to form phosphatidylglycerol (PG). Last, cardiolipin synthase catalyzes the synthesis of cardiolipin by transferring a phosphatidyl group from a second CDP-diacylglycerol to PG. It requires a divalent metal cation cofactor.

Proteins:
Glycerol-3-phosphate dehydrogenase [NAD(+)], cytoplasmic (Gpd1, P13707); Glycerol-3-phosphate dehydrogenase [NAD(+)], cytoplasmic (Gpd1, Q5DTS5); 1-Acyl-sn-glycerol-3-phosphate acyltransferase epsilon (Agpat5, Q9D1E8); 1-acyl-sn-glycerol-3-phosphate acyltransferase epsilon (Agpat5, Q8CGN6); Phosphatidate cytidylyltransferase 2 (Cds2, Q99L43); Phosphatidate cytidylyltransferase 2 (Cds2, Q6NSU1); CDP-diacylglycerol--glycerol-3-phosphate 3-phosphatidyltransferase, mitochondrial (Pgs1, Q8BHF7); CDP-diacylglycerol--glycerol-3-phosphate 3-phosphatidyltransferase, mitochondrial (Pgs1, Q8R4R7); Phosphatidylglycerophosphatase and protein-tyrosine phosphatase 1 (Ptpmt1, Q66GT5); Phosphatidylglycerophosphatase and protein-tyrosine phosphatase 1 (Ptpmt1, Q9D622); Glycerol-3-phosphate acyltransferase; Cardiolipin synthase

Genes in the diagram:
Gpam, Crls1

Metabolites:
Anteisotridecanoyl-CoA; CDP-DG(a-13:0/i-14:0); Coenzyme A; Cytidine monophosphate; Cytidine triphosphate; Dihydroxyacetone phosphate; Glycerol 3-phosphate; Hydrogen Ion; Isotetradecanoyl-CoA; LysoPA(a-13:0/0:0); NAD; NADH; PA(a-13:0/i-14:0); PG(16:0/16:0); PGP(a-13:0/i-14:0); Phosphate; Pyrophosphate; Water

Reactions among these elements:
1. Dihydroxyacetone phosphate + NADH => Glycerol 3-phosphate + NAD; enzyme: Glycerol-3-phosphate dehydrogenase [NAD(+)], cytoplasmic (Gpd1)
2. Anteisotridecanoyl-CoA + Glycerol 3-phosphate => Coenzyme A + LysoPA(a-13:0/0:0); enzyme: Glycerol-3-phosphate acyltransferase
3. LysoPA(a-13:0/0:0) + Isotetradecanoyl-CoA => PA(a-13:0/i-14:0) + Coenzyme A; enzyme: 1-Acyl-sn-glycerol-3-phosphate acyltransferase epsilon
4. Cytidine triphosphate + PA(a-13:0/i-14:0) => Pyrophosphate + CDP-DG(a-13:0/i-14:0); enzyme: Phosphatidate cytidylyltransferase 2
5. CDP-DG(a-13:0/i-14:0) + Glycerol 3-phosphate => PGP(a-13:0/i-14:0) + Cytidine monophosphate; enzyme: CDP-diacylglycerol--glycerol-3-phosphate 3-phosphatidyltransferase, mitochondrial